N-Glycan biosynthesis in an organism or community that the file does not name
Subsystem of metabolic-reactions (AgileBioFoundry/synelcyc), a genome-scale metabolic model of an organism or community that the file does not name. It holds 5 reactions.
The model file names no subsystems; reactions are grouped by the subsystem or pathway that their identifiers have in BiGG, VMH, KEGG or MetaCyc, so a group may be only a fragment of its pathway.

1. ALG2 (gene name, ambiguous) (RXN-5462), EC 2.4.1.132
   beta-D-Man-(1->4)-beta-D-GlcNAc-(1->4)-alpha-D-GlcNAc-diphosphodolichol + GDP-alpha-D-mannose ⇌ alpha-D-Man-(1->3)-beta-D-Man-(1->4)-beta-D-GlcNAc-(1->4)-alpha-D-GlcNAc-diphosphodolichol + H+ + GDP  (CCO-CYTOSOL)
   Rhea 29518; KEGG R05973, R05002

2. ALG2 (gene name, ambiguous) (RXN-5463), EC 2.4.1.257
   alpha-D-Man-(1->3)-beta-D-Man-(1->4)-beta-D-GlcNAc-(1->4)-alpha-D-GlcNAc-diphosphodolichol + GDP-alpha-D-mannose ⇌ alpha-D-Man-(1->3)-[alpha-D-Man-(1->6)]-alpha-D-Man-(1->4)-beta-D-GlcNAc-(1->4)-alpha-D-GlcNAc-diphosphodolichol + H+ + GDP  (CCO-CYTOSOL)
   Rhea 29522; KEGG R06238

3. ALG9 (RXN-5467), EC 2.4.1.259
   a dolichyl beta-D-mannosyl phosphate + alpha-D-Man-(1->2)-alpha-D-Man-(1->2)-alpha-D-Man-(1->3)-[alpha-D-Man-(1->3)-alpha-D-Man-(1->6)]-beta-D-Man-(1->4)-beta-D-GlcNAc-(1->4)-alpha-D-GlcNAc-diphosphodolichol ⇌ a dolichyl phosphate + alpha-D-Man-(1->2)-alpha-D-Man-(1->2)-alpha-D-Man-(1->3)-[alpha-D-Man-(1->2)-alpha-D-Man-(1->3)-alpha-D-Man-(1->6)]-beta-D-Man-(1->4)-beta-D-GlcNAc-(1->4)-alpha-D-GlcNAc-diphosphodolichol + H+  (CCO-CYTOSOL)
   Rhea 29534; KEGG R06259

4. ALG9 (RXN-5469), EC 2.4.1.261
   a dolichyl beta-D-mannosyl phosphate + alpha-D-Man-a-(1->2)-alpha-D-Man-(1->2)-alpha-D-Man-(1->3)-[alpha-D-Man-(1->2)-alpha-D-Man-(1->3)-[alpha-D-Man-(1->6)]-alpha-D-Man-(1->6)]-beta-D-Man-(1->4)-beta-D-GlcNAc-(1->4)-alpha-D-GlcNAc-diphosphodolichol ⇌ a dolichyl phosphate + alpha-D-Man-(1->2)-alpha-D-Man-(1->2)-alpha-D-Man-(1->3)-[alpha-D-Man-(1->2)-alpha-D-Man-(1->3)-[alpha-D-Man-(1->2)-alpha-D-Man-(1->6)]-alpha-D-Man-(1->6)]-beta-D-Man-(1->4)-beta-D-GlcNAc-(1->4)-alpha-D-GlcNAc-diphosphodolichol + H+  (CCO-CYTOSOL)
   Rhea 29542; KEGG R06261

5. 2.4.1.83-RXN (_2.4.1.83-RXN)
   a dolichyl phosphate + GDP-alpha-D-mannose ⇌ a dolichyl beta-D-mannosyl phosphate + GDP  (CCO-CYTOSOL)
   Rhea 21185; KEGG R01009